Automatic model generated with PRIAM (SantosRAC/UNICAMP_RACSMaster), a genome-scale metabolic model of an organism or community that the file does not name: subsystems with one or two reactions (part 2 of 2)
The model file names no subsystems; reactions are grouped by the subsystem or pathway that their identifiers have in BiGG, VMH, KEGG or MetaCyc, so a group may be only a fragment of its pathway.

Limonene and pinene degradation
1. Aldehyde:NAD+ oxidoreductase
   Perillyl aldehyde + NAD+ + H2O ⇌ Perillic acid + NADH + 2 H+  (UNK_COMP)
   Genes: evm_model_KI545894_1_251 or evm_model_KI545895_1_186 or evm_model_KI545861_1_41

methylsalicylate degradation
1. RXNQT-4366
   Methyl salicylate + H2O → H+ + Salicylate + Methanol  (UNK_COMP)
   Genes: evm_model_KI545854_1_100 or evm_model_KI545851_1_349 or evm_model_KI545851_1_364 or evm_model_KI545851_1_186 or evm_model_KI545851_1_145 or evm_model_KI545851_1_24 or evm_model_KI545851_1_142
2. 5-methylsalicylate hydroxylase
   5-methylsalicylate + Oxygen + NADH + 2 H+ → 4-Methylcatechol + CO2 + H2O + NAD+  (UNK_COMP)
   Genes: evm_model_KI545854_1_97 or evm_model_KI545858_1_17

histamine degradation
1. Imidazole acetaldehyde:NAD+ oxidoreductase
   Imidazole-4-acetaldehyde + H2O + NAD+ ⇌ Imidazole-4-acetate + NADH + 2 H+  (UNK_COMP)
   Genes: evm_model_KI545894_1_251 or evm_model_KI545895_1_186 or evm_model_KI545861_1_41

dimethylsulfoniopropanoate biosynthesis I (Wollastonia)
1. RXN-9758
   3-dimethylsulfoniopropanal + H2O + NAD+ ⇌ S,S-Dimethyl-beta-propiothetin + NADH + 2 H+  (UNK_COMP)
   Genes: evm_model_KI545894_1_251 or evm_model_KI545895_1_186 or evm_model_KI545861_1_41

Entner-Doudoroff pathway III (semi-phosphorylative)
1. RXN-3443
   D-Glyceraldehyde 3-phosphate + NAD+ + H2O → 3-Phospho-D-glycerate + NADH + 2 H+  (UNK_COMP)
   Genes: evm_model_KI545894_1_251 or evm_model_KI545895_1_186 or evm_model_KI545861_1_41

aromatic biogenic amine degradation (bacteria)
1. 3,4-Dihydroxyphenylacetaldehyde:NAD+ oxidoreductase
   3,4-Dihydroxyphenylacetaldehyde + NAD+ + H2O ⇌ 2 H+ + 3,4-Dihydroxyphenylacetate + NADH  (UNK_COMP)
   Genes: evm_model_KI545894_1_251 or evm_model_KI545895_1_186 or evm_model_KI545861_1_41

superpathway of glycol metabolism and degradation
1. (R)-Glycerate:NAD+ oxidoreductase
   D-Glycerate + NAD+ ⇌ H+ + 2-Hydroxy-3-oxopropanoate + NADH  (UNK_COMP)
   Genes: evm_model_KI545891_1_220
2. Glycol:NAD+ oxidoreductase
   Ethylene glycol + NAD+ ⇌ Glycolaldehyde + NADH + H+  (UNK_COMP)
   Genes: evm_model_KI545894_1_242 or evm_model_KI545851_1_431

Aminobenzoate degradation
1. phenol,NADPH:oxogen oxidoreductase (2-hydroxylating)
   Phenol + Oxygen + NADPH + H+ → Catechol + H2O + NADP+  (UNK_COMP)
   Genes: evm_model_KI545873_1_617 or evm_model_KI545853_1_43

formaldehyde assimilation I (serine pathway)
1. L-Serine:glyoxylate aminotransferase
   Glyoxylate + L-Serine ⇌ Hydroxypyruvate + Glycine  (UNK_COMP)
   Genes: evm_model_KI545891_1_175

photorespiration
1. D-Glycerate:NADP+ 2-oxidoreductase
   H+ + Hydroxypyruvate + NADH → D-Glycerate + NAD+  (UNK_COMP)
   Genes: evm_model_KI545895_1_197 or evm_model_KI545854_1_46

Triacylglycerol degradation
1. GA 56
   Tributyrin + H2O → H+ + 1,2-dibutyrin + Butanoic acid  (UNK_COMP)
   Genes: evm_model_KI545873_1_400 or evm_model_KI545852_1_24 or evm_model_KI545894_1_83 or evm_model_KI545851_1_186 or evm_model_KI545851_1_364
2. RXN-1602
   1-2-Diglycerides + H2O → 2-Acylglycerol + Fatty acid + H+  (UNK_COMP)
   Genes: evm_model_KI545851_1_364

retinol biosynthesis
1. RXN-12579
   Dietary-retinyl-esters + H2O → Retinol + Long-chain fatty acid + H+  (UNK_COMP)
   Genes: evm_model_KI545851_1_364 or evm_model_KI545851_1_186 or evm_model_KI545894_1_83 or evm_model_KI545852_1_24 or evm_model_KI545873_1_400

D-arabinose degradation I
1. DARABKIN-RXN
   D-Ribulose + ATP → H+ + D-ribulose 1-phosphate + ADP  (UNK_COMP)
   Genes: evm_model_KI545862_1_423

phospholipid remodeling (phosphatidylcholine, yeast)
1. RXN-15066
   1-Palmitoylglycerophosphocholine + Palmitoyl-CoA ⇌ 1-2-DIPALMITOYLPHOSPHATIDYLCHOLINE + CoA  (UNK_COMP)
   Genes: evm_model_KI545873_1_662

ammonia assimilation cycle III
1. L-Glutamate:ammonia ligase (ADP-forming)
   NH4+ + L-Glutamate + ATP → H+ + L-Glutamine + ADP + Orthophosphate  (UNK_COMP)
   Genes: evm_model_KI545894_1_250

2-deoxy-D-glucose 6-phosphate degradation
1. 2-deoxy-D-gluconate 3-dehydrogenase
   2-Deoxy-D-gluconate + NAD+ ⇌ 3-Dehydro-2-deoxy-D-gluconate + NADH + H+  (UNK_COMP)
   Genes: evm_model_KI545894_1_214

glycerophosphodiester degradation
1. GLYCPDIESTER-RXN
   H2O + Glycerophosphodiester → Alcohol + sn-Glycerol 3-phosphate + H+  (UNK_COMP)
   Genes: evm_model_KI545851_1_28

juvenile hormone III biosynthesis I
1. 2-trans,6-trans-farnesol:NADP+ 1-oxidoreductase
   (2E,6E)-Farnesol + NADP+ ⇌ 2-trans,6-trans-Farnesal + NADPH + H+  (UNK_COMP)
   Genes: evm_model_KI545894_1_242 or evm_model_KI545851_1_431

3-hydroxypropanoate cycle
1. biotin carboxylase
   BCCP-dimers + HCO3- + ATP → Orthophosphate + Carboxybiotin-BCCP + ADP + H+  (UNK_COMP)
   Genes: evm_model_KI545863_1_35 or evm_model_KI545853_1_78

heme degradation I
1. ORP33 proteins
   Heme + 3 Oxygen + 3 NADPH + 3 H+ → Biliverdin + Fe2+ + CO + 3 NADP+ + 3 H2O  (UNK_COMP)
   Genes: evm_model_KI545873_1_765

L-lysine degradation V
1. RXN-8163
   D-Lysine + Oxygen + H2O → 6-Amino-2-oxohexanoate + NH4+ + Hydrogen peroxide  (UNK_COMP)
   Genes: evm_model_KI545860_1_123 or evm_model_KI545873_1_269
2. RXN-8162
   (S)-2,3,4,5-Tetrahydropyridine-2-carboxylate + NAD+ + 2 H2O → L-2-Aminoadipate + NADH + H+  (UNK_COMP)
   Genes: evm_model_KI545892_1_287

iron reduction and absorption
1. NADH:Fe2+ oxidoreductase
   2 Iron chelate + NADH → 2 Fe2-siderophores + NAD+ + H+  (UNK_COMP)
   Genes: evm_model_KI545851_1_400

coenzyme A biosynthesis I (prokaryotic)
1. phosphopantothenate-cysteine ligase
   D-4'-Phosphopantothenate + L-Cysteine + CTP → H+ + (R)-4'-Phosphopantothenoyl-L-cysteine + Diphosphate + CMP  (UNK_COMP)
   Genes: evm_model_KI545867_1_14
2. N-[(R)-4'-Phosphopantothenoyl]-L-cysteine carboxy-lyase
   H+ + (R)-4'-Phosphopantothenoyl-L-cysteine → Pantetheine 4'-phosphate + CO2  (UNK_COMP)
   Genes: evm_model_KI545884_1_113

arginomycin biosynthesis
1. Cytidine-5'-monophosphate phosphoribo(deoxyribo)hydrolase
   CMP + H2O → D-Ribose 5-phosphate + Cytosine  (UNK_COMP)
   Genes: evm_model_KI545851_1_398

melibiose degradation
1. alpha-D-Glucoside glucohydrolase
   H2O + Melibiose → alpha-D-Galactose + beta-D-Glucose  (UNK_COMP)
   Genes: evm_model_KI545851_1_392

stachyose degradation
1. R03634
   Stachyose + H2O → Raffinose + alpha-D-Galactose  (UNK_COMP)
   Genes: evm_model_KI545851_1_392

Taurine and hypotaurine metabolism
1. Taurine, 2-oxoglutarate:O2 oxidoreductase (sulfite-forming)
   Taurine + 2-Oxoglutarate + Oxygen → H+ + Sulfite + Aminoacetaldehyde + Succinate + CO2  (UNK_COMP)
   Genes: evm_model_KI545895_1_132

nicotine degradation IV
1. RXN66-81
   Nicotine + NADPH + Oxygen → nicotine-1'-N-oxide + NADP+ + H2O  (UNK_COMP)
   Genes: evm_model_KI545851_1_247 or evm_model_KI545862_1_105 or evm_model_KI545894_1_121 or evm_model_KI545852_1_18

glycine betaine degradation I
1. L-Serine hydro-lyase (deaminating)
   L-Serine → H+ + Dehydroalanine + H2O  (UNK_COMP)
   Genes: evm_model_KI545851_1_52

suberin monomers biosynthesis
1. 3,4-Dihydroxy-trans-cinnamate:CoA ligase (AMP-forming)
   Caffeate + CoA + ATP → Caffeoyl-CoA + AMP + Diphosphate  (UNK_COMP)
   Genes: evm_model_KI545851_1_18
2. Palmitoyl-CoA hydrolase
   Palmitoyl-CoA + H2O → H+ + Hexadecanoic acid + CoA  (UNK_COMP)
   Genes: evm_model_KI545851_1_349

Phenylpropanoid biosynthesis
1. 4-coumarate:CoA ligase (AMP-forming)
   5-Hydroxyferulic acid methyl ester + CoA + ATP → 5-Hydroxyferuloyl-CoA + AMP + Diphosphate  (UNK_COMP)
   Genes: evm_model_KI545851_1_18
2. Sinapate:CoA ligase (AMP-forming)
   Sinapate + CoA + ATP → Sinapoyl-CoA + AMP + Diphosphate  (UNK_COMP)
   Genes: evm_model_KI545851_1_18

mitochondrial L-carnitine shuttle
1. RXN-9918
   Long-chain acyl-CoA + L-Carnitine ⇌ O-Acylcarnitine + CoA  (UNK_COMP)
   Genes: evm_model_KI545873_1_772

reactive oxygen species degradation
1. Glutathione:hydrogen-peroxide oxidoreductase
   Hydrogen peroxide + 2 Glutathione → Glutathione disulfide + 2 H2O  (UNK_COMP)
   Genes: evm_model_KI545862_1_345

uracil degradation I (reductive)
1. N-Carbamoyl-beta-alanine amidohydrolase
   3-Ureidopropionate + H2O + 2 H+ ⇌ beta-Alanine + NH4+ + CO2  (UNK_COMP)
   Genes: evm_model_KI545862_1_273

thymine degradation
1. 3-Ureidoisobutyrate amidohydrolase
   3-Ureidoisobutyrate + H2O + 2 H+ ⇌ (R)-3-Amino-2-methylpropanoate + NH4+ + CO2  (UNK_COMP)
   Genes: evm_model_KI545862_1_273

Chloroalkane and chloroalkene degradation
1. Formaldehyde:formaldehyde oxidoreductase
   2 Formaldehyde + H2O ⇌ Methanol + Formate + H+  (UNK_COMP)
   Genes: evm_model_KI545860_1_51

glycine biosynthesis III
1. L-Alanine:glyoxylate aminotransferase
   Glyoxylate + L-Alanine ⇌ Glycine + Pyruvate  (UNK_COMP)
   Genes: evm_model_KI545891_1_175

phytate degradation I
1. RXN-10942
   Phytic acid + H2O → (1R,2R,3S,4R,5S,6S)-6-hydroxycyclohexane-1,2,3,4,5-pentayl pentakis(phosphate) + Orthophosphate  (UNK_COMP)
   Genes: evm_model_KI545866_1_26
2. myo-Inositol-hexakisphosphate 3-phosphohydrolase
   Phytic acid + H2O → D-myo-Inositol 1,2,4,5,6-pentakisphosphate + Orthophosphate  (UNK_COMP)
   Genes: evm_model_KI545853_1_44 or evm_model_KI545855_1_21 or evm_model_KI545894_1_145 or evm_model_KI545866_1_26

aerobic respiration I (cytochrome c)
1. succinate dehydrogenase (irreversible)
   Ubiquinone-6 + Succinate → Ubiquinol + Fumarate  (UNK_COMP)
   Genes: evm_model_KI545854_1_112 or evm_model_KI545895_1_138 or evm_model_KI545861_1_125

coumarin biosynthesis (via 2-coumarate)
1. beta-D-Glucosyl-2-coumarinate glucohydrolase
   cis-beta-D-Glucosyl-2-hydroxycinnamate + H2O → beta-D-Glucose + cis-2-Hydroxycinnamate  (UNK_COMP)
   Genes: evm_model_KI545851_1_140 or evm_model_KI545863_1_95

hydroxylated fatty acid biosynthesis (plants)
1. trans-lesqueroloyl-CoA reductase
   trans-lesqueroloyl-CoA + NADPH + H+ ⇌ lesqueroloyl-CoA + NADP+  (UNK_COMP)
   Genes: evm_model_KI545852_1_154
2. RXN-14486
   (2E,11Z)-eicosadienoyl-CoA + NADPH + H+ ⇌ Icosenoyl-CoA + NADP+  (UNK_COMP)
   Genes: evm_model_KI545852_1_154

taxiphyllin bioactivation
1. RXN-13600
   Taxiphyllin + H2O → beta-D-Glucose + 4-Hydroxybenzaldehyde + Hydrogen cyanide  (UNK_COMP)
   Genes: evm_model_KI545851_1_140 or evm_model_KI545863_1_95

tRNA charging
1. ASPARTATE--TRNA-LIGASE-RXN
   H+ + tRNA(Asp) + L-Aspartate + ATP → L-Aspartyl-tRNA(Asp) + Diphosphate + AMP  (UNK_COMP)
   Genes: evm_model_KI545866_1_43
2. L-tyrosine:tRNATyr ligase (AMP-forming)
   H+ + tRNA(Tyr) + L-Tyrosine + ATP → L-Tyrosyl-tRNA(Tyr) + Diphosphate + AMP  (UNK_COMP)
   Genes: evm_model_KI545892_1_75

lotaustralin degradation
1. RXN-9674
   Lotaustralin + H2O → beta-D-Glucose + (2R)-2-Hydroxy-2-methylbutanenitrile  (UNK_COMP)
   Genes: evm_model_KI545851_1_140 or evm_model_KI545863_1_95

cellulose degradation II (fungi)
1. cellobiose beta-glucosidase
   beta-Cellobiose + H2O → 2 beta-D-Glucose  (UNK_COMP)
   Genes: evm_model_KI545851_1_140 or evm_model_KI545863_1_95

linustatin bioactivation
1. RXN-13602
   Linustatin + H2O → beta-D-Glucose + Linamarin  (UNK_COMP)
   Genes: evm_model_KI545851_1_140 or evm_model_KI545863_1_95

linamarin degradation
1. RXN-5341
   Linamarin + H2O → beta-D-Glucose + Acetone cyanohydrin  (UNK_COMP)
   Genes: evm_model_KI545851_1_140 or evm_model_KI545863_1_95

neolinustatin bioactivation
1. RXN-13603
   Neolinustatin + H2O → beta-D-Glucose + Lotaustralin  (UNK_COMP)
   Genes: evm_model_KI545851_1_140 or evm_model_KI545863_1_95

L-histidine biosynthesis
1. Imidazole-glycerol-3-phosphate synthase
   N-(5'-Phospho-D-1'-ribulosylformimino)-5-amino-1-(5''-phospho-D-ribosyl)-4-imidazolecarboxamide + L-Glutamine → H+ + L-Glutamate + D-erythro-1-(Imidazol-4-yl)glycerol 3-phosphate + 1-(5'-Phosphoribosyl)-5-amino-4-imidazolecarboxamide  (UNK_COMP)
   Genes: evm_model_KI545861_1_138

actinorhodin biosynthesis
1. RXN1A0-6303
   Actinorhodin-Intermediate-1 + NADPH ⇌ 9-hydroxy-3,5,7,11,13,15-hexaoxohexadecanoyl-[PKS-acp] + NADP+  (UNK_COMP)
   Genes: evm_model_KI545863_1_70 or evm_model_KI545895_1_131 or evm_model_KI545892_1_277 or evm_model_KI545862_1_314 or evm_model_KI545851_1_431

L-methionine biosynthesis I
1. RXN-15131
   L-Cystathionine → H+ + Dehydroalanine + L-Homocysteine  (UNK_COMP)
   Genes: evm_model_KI545851_1_517 or evm_model_KI545891_1_83 or evm_model_KI545859_1_52

pyruvate fermentation to butanol I
1. rxn02528
   1-Butanol + NADP+ ⇌ H+ + Butanal + NADPH  (UNK_COMP)
   Genes: evm_model_KI545894_1_242 or evm_model_KI545851_1_431

L-citrulline biosynthesis
1. L-Glutamine amidohydrolase
   L-Glutamine + H2O → L-Glutamate + NH4+  (UNK_COMP)
   Genes: evm_model_KI545868_1_14 or evm_model_KI545884_1_113

D-arabitol degradation
1. ATP:D-xylulose 5-phosphotransferase
   D-Xylulose + ATP → H+ + D-Xylulose 5-phosphate + ADP  (UNK_COMP)
   Genes: evm_model_KI545862_1_492

pyrimidine deoxyribonucleotides biosynthesis from CTP
1. dCDP nucleotidohydrolase
   dCDP + H2O → dCMP + Orthophosphate + H+  (UNK_COMP)
   Genes: evm_model_KI545873_1_520

trehalose degradation VI (periplasmic)
1. alpha-D-Glucose 1-epimerase
   alpha-D-Glucose ⇌ beta-D-Glucose  (UNK_COMP)
   Genes: evm_model_KI545862_1_315 or evm_model_KI545862_1_333

methylglyoxal degradation VI
1. (R)-Propane-1,2-diol:NAD+ oxidoreductase
   (R)-Propane-1,2-diol + NAD+ ⇌ (R)-Lactaldehyde + NADH + H+  (UNK_COMP)
   Genes: evm_model_KI545894_1_242 or evm_model_KI545851_1_431
2. (R)-Lactaldehyde:NAD+ 2-oxidoreductase
   (R)-Lactaldehyde + NAD+ + H2O ⇌ 2 H+ + (R)-Lactate + NADH  (UNK_COMP)
   Genes: evm_model_KI545861_1_41 or evm_model_KI545895_1_186 or evm_model_KI545894_1_251

homospermidine biosynthesis
1. Spermidine:putrescine 4-aminobutyltransferase
   Putrescine + Spermidine → 1,3-Diaminopropane + sym-Homospermidine  (UNK_COMP)
   Genes: evm_model_KI545851_1_80

chitin degradation II (Vibrio)
1. chitotriose beta-N-acetylglucosaminidase
   N,N',N''-triacetylchitotriose + H2O → Chitobiose + N-Acetyl-D-glucosamine  (UNK_COMP)
   Genes: evm_model_KI545873_1_676
2. Hexosaminidase
   Chitobiose + H2O → 2 N-Acetyl-D-glucosamine  (UNK_COMP)
   Genes: evm_model_KI545873_1_676

glutathione biosynthesis
1. gamma-L-Glutamyl-L-cysteine:glycine ligase (ADP-forming)
   Glycine + gamma-L-Glutamyl-L-cysteine + ATP → H+ + Glutathione + Orthophosphate + ADP  (UNK_COMP)
   Genes: evm_model_KI545859_1_60

diethylphosphate degradation
1. RXN-8748
   ethylphosphate + H2O → Orthophosphate + Ethanol  (UNK_COMP)
   Genes: evm_model_KI545855_1_199 or evm_model_KI545852_1_197 or evm_model_KI545862_1_389 or evm_model_KI545894_1_155 or evm_model_KI545863_1_15 or evm_model_KI545866_1_26

L-phenylalanine degradation III
1. Phenylethylalcohol:NAD+ oxidoreductase
   Phenylethyl alcohol + NAD+ ⇌ H+ + Phenylacetaldehyde + NADH  (UNK_COMP)
   Genes: evm_model_KI545860_1_51 or evm_model_KI545855_1_17 or evm_model_KI545894_1_221 or evm_model_KI545862_1_452

superpathway of coenzyme A biosynthesis I (bacteria)
1. L-Aspartate 1-carboxy-lyase
   H+ + L-Aspartate → beta-Alanine + CO2  (UNK_COMP)
   Genes: evm_model_KI545894_1_98

salidroside biosynthesis
1. 4-Hydroxyphenylethanol:NAD+ oxidoreductase
   H+ + 4-Hydroxyphenylacetaldehyde + NADH → 4-Hydroxyphenylethanol + NAD+  (UNK_COMP)
   Genes: evm_model_KI545860_1_51 or evm_model_KI545855_1_17 or evm_model_KI545894_1_221 or evm_model_KI545862_1_452

UDP-N-acetyl-D-galactosamine biosynthesis II
1. N-Acetyl-D-glucosamine 1-phosphate 1,6-phosphomutase
   N-Acetyl-D-glucosamine 6-phosphate → N-Acetyl-D-glucosamine 1-phosphate  (UNK_COMP)
   Genes: evm_model_KI545854_1_80

L-leucine degradation III
1. 3-Methylbutanol:NAD(P) oxidoreductase
   3-Methylbutanol + NAD+ ⇌ H+ + 3-Methylbutanal + NADH  (UNK_COMP)
   Genes: evm_model_KI545860_1_51 or evm_model_KI545855_1_17 or evm_model_KI545894_1_221 or evm_model_KI545862_1_452

L-valine degradation II
1. RXN-7657
   Isobutyl alcohol + NAD+ ⇌ H+ + 2-methylpropionaldehyde + NADH  (UNK_COMP)
   Genes: evm_model_KI545860_1_51 or evm_model_KI545855_1_17 or evm_model_KI545894_1_221 or evm_model_KI545862_1_452

L-isoleucine degradation II
1. RXN-7694
   H+ + 2-Methylbutanal + NADH → 2-methyl butanol-1 + NAD+  (UNK_COMP)
   Genes: evm_model_KI545860_1_51 or evm_model_KI545855_1_17 or evm_model_KI545894_1_221 or evm_model_KI545862_1_452

ribose phosphorylation
1. ATP:D-ribose 5-phosphotransferase
   alpha-D-ribofuranose + ATP → D-Ribose 5-phosphate + H+ + ADP  (UNK_COMP)
   Genes: evm_model_KI545856_1_66

L-tryptophan degradation V (side chain pathway)
1. RXN-5424
   (1R)-1-(1H-indol-3-yl)ethane-1,2-diol + NAD+ ⇌ (Indol-3-yl)glycolaldehyde + NADH + H+  (UNK_COMP)
   Genes: evm_model_KI545860_1_51 or evm_model_KI545855_1_17 or evm_model_KI545894_1_221 or evm_model_KI545862_1_452

2-deoxy-D-ribose degradation I
1. RXN-14223
   Deoxyribose + ATP → 2-Deoxy-D-ribose 5-phosphate + ADP + H+  (UNK_COMP)
   Genes: evm_model_KI545856_1_66

2-nitrobenzoate degradation I
1. 2-Amino-3-carboxymuconate semialdehyde carboxy-lyase
   2-Amino-3-carboxymuconate semialdehyde + H+ ⇌ 2-Aminomuconate semialdehyde + CO2  (UNK_COMP)
   Genes: evm_model_KI545853_1_73

L-methionine degradation III
1. RXN-7706
   MTAL + NADH + H+ → 3-hydroxypropyl methyl sulfide + NAD+  (UNK_COMP)
   Genes: evm_model_KI545860_1_51 or evm_model_KI545855_1_17 or evm_model_KI545894_1_221 or evm_model_KI545862_1_452

(S)-propane-1,2-diol degradation
1. Propane-1,3-diol:NAD+ 1-oxidoreductase
   Propane-1-ol + NAD+ ⇌ Propanal + NADH + H+  (UNK_COMP)
   Genes: evm_model_KI545894_1_242 or evm_model_KI545851_1_431 or evm_model_KI545862_1_452 or evm_model_KI545894_1_221 or evm_model_KI545855_1_17 or evm_model_KI545860_1_51

4-ethylphenol degradation (anaerobic)
1. RXN-11246
   4-Hydroxybenzoyl-CoA + Acetyl-CoA ⇌ 4-hydroxybenzoyl-acetyl-CoA + CoA  (UNK_COMP)
   Genes: evm_model_KI545873_1_331 or evm_model_KI545891_1_86 or evm_model_KI545893_1_89 or evm_model_KI545862_1_401

L-arginine biosynthesis IV (archaebacteria)
1. RXN-15007
   LysW-L-ornithine + 2-Oxoglutarate ⇌ L-Glutamate + LysW-L-glutamate-5-semialdehyde  (UNK_COMP)
   Genes: evm_model_KI545860_1_91

lactose degradation III
1. Lactase
   H2O + Lactose → D-Galactose + beta-D-Glucose  (UNK_COMP)
   Genes: evm_model_KI545863_1_95 or evm_model_KI545894_1_173

Toluene degradation
1. benzaldehyde:NADP+ oxidoreductase
   Benzaldehyde + H2O + NADP+ → Benzoate + NADPH + 2 H+  (UNK_COMP)
   Genes: evm_model_KI545894_1_251
2. Benzaldehyde:NAD+ oxidoreductase
   Benzaldehyde + H2O + NAD+ → Benzoate + NADH + 2 H+  (UNK_COMP)
   Genes: evm_model_KI545861_1_41 or evm_model_KI545895_1_186 or evm_model_KI545894_1_251

Naphthalene degradation
1. salicylaldehyde:NAD+ oxidoreductase
   Salicylaldehyde + NAD+ + H2O ⇌ Salicylate + NADH + 2 H+  (UNK_COMP)
   Genes: evm_model_KI545861_1_41 or evm_model_KI545895_1_186 or evm_model_KI545894_1_251
2. salicylate,NADH:oxygen oxidoreductase
   4-Methylsalicylate + Oxygen + NADH + 2 H+ → 4-Methylcatechol + CO2 + H2O + NAD+  (UNK_COMP)
   Genes: evm_model_KI545854_1_97 or evm_model_KI545858_1_17

Retinol metabolism
1. retinal:NAD+ oxidoreductase
   Retinal + NAD+ + H2O ⇌ Retinoate + NADH + 2 H+  (UNK_COMP)
   Genes: evm_model_KI545861_1_41 or evm_model_KI545895_1_186 or evm_model_KI545894_1_251

Insect hormone biosynthesis
1. rxn11532
   2-trans,6-trans-Farnesal + NAD+ + H2O ⇌ Farnesoic acid + NADH + H+  (UNK_COMP)
   Genes: evm_model_KI545861_1_41 or evm_model_KI545895_1_186 or evm_model_KI545894_1_251

fluoroacetate and fluorothreonine biosynthesis
1. fluoroacetaldehyde:NAD+ oxidoreductase
   Fluoroacetaldehyde + H2O + NAD+ ⇌ CPD-12709 + NADH + 2 H+  (UNK_COMP)
   Genes: evm_model_KI545861_1_41 or evm_model_KI545895_1_186 or evm_model_KI545894_1_251

superpathway of branched chain amino acid biosynthesis
1. RXN-15122
   L-Threonine → 2-Aminobut-2-enoate + H2O + H+  (UNK_COMP)
   Genes: evm_model_KI545862_1_253
2. (R)-2,3-Dihydroxy-3-methylbutanoate:NADP+ oxidoreductase (isomerizing)
   (R)-2,3-Dihydroxy-3-methylbutanoate + NADP+ ⇌ H+ + NADPH + (S)-2-Acetolactate  (UNK_COMP)
   Genes: evm_model_KI545857_1_44

L-threonine degradation V
1. L-threonine ammonia-lyase
   L-Threonine → 2-Oxobutanoate + NH4+  (UNK_COMP)
   Genes: evm_model_KI545862_1_253

Butanoate metabolism
1. rxn02527
   Butanal + NADH + H+ → 1-Butanol + NAD+  (UNK_COMP)
   Genes: evm_model_KI545894_1_242 or evm_model_KI545851_1_431 or evm_model_KI545862_1_452 or evm_model_KI545894_1_221 or evm_model_KI545855_1_17 or evm_model_KI545860_1_51
2. (R)-Malate:NAD+ oxidoreductase (decarboxylating)
   (R)-Malate + NAD+ ⇌ Pyruvate + H+ + NADH + CO2  (UNK_COMP)
   Genes: evm_model_KI545851_1_425

propanoyl CoA degradation I
1. Propanoyl-CoA:carbon-dioxide ligase (ADP-forming)
   Propanoyl-CoA + ATP + HCO3- → H+ + (S)-Methylmalonyl-CoA + Orthophosphate + ADP  (UNK_COMP)
   Genes: evm_model_KI545863_1_35

L-cysteine biosynthesis VII (from S-sulfo-L-cysteine)
1. O3-Acetyl-L-serine acetate-lyase (adding hydrogen sulfide)
   O-Acetyl-L-serine + Thiosulfate ⇌ H+ + S-Sulfo-L-cysteine + Acetate  (UNK_COMP)
   Genes: evm_model_KI545891_1_10 or evm_model_KI545891_1_58 or evm_model_KI545894_1_191

chlorosalicylate degradation
1. 4-chlorosalicylate hydroxylase
   2 H+ + 4-chlorosalicylate + Oxygen + NADH → 4-Chlorocatechol + CO2 + H2O + NAD+  (UNK_COMP)
   Genes: evm_model_KI545854_1_97 or evm_model_KI545858_1_17
2. 5-chlorosalicylate 1-monooxygenase
   2 H+ + 5-chlorosalicylate + Oxygen + NADH → 4-Chlorocatechol + CO2 + H2O + NAD+  (UNK_COMP)
   Genes: evm_model_KI545854_1_97 or evm_model_KI545858_1_17

Dioxin degradation
1. salicylate,NADH:oxygen oxidoreductase (1-hydroxylating,
   2 H+ + Salicylate + Oxygen + NADH → Catechol + CO2 + H2O + NAD+  (UNK_COMP)
   Genes: evm_model_KI545854_1_97 or evm_model_KI545858_1_17

neurosporaxanthin biosynthesis
1. all-trans-lycopene desaturase
   Lycopene + NADP+ → 3,4-Dehydrolycopene + NADPH + H+  (UNK_COMP)
   Genes: evm_model_KI545855_1_93

L-cysteine degradation III
1. 3-mercaptopyruvate:cyanide sulfurtransferase
   Mercaptopyruvate + Hydrogen cyanide ⇌ Thiocyanate + Pyruvate + H+  (UNK_COMP)
   Genes: evm_model_KI545851_1_68

L-valine degradation I
1. 2-Methylpropanoyl-CoA:(acceptor) 2,3-oxidoreductase
   H+ + 2-Methylpropanoyl-CoA + FAD → 2-Methylprop-2-enoyl-CoA + FADH2  (UNK_COMP)
   Genes: evm_model_KI545868_1_39

pentose phosphate pathway (oxidative branch) I
1. D-Glucose-6-phosphate:NADP+ 1-oxoreductase
   NADP+ + D-Glucose 6-phosphate ⇌ H+ + NADPH + D-Glucono-1,5-lactone 6-phosphate  (UNK_COMP)
   Genes: evm_model_KI545854_1_156

N6-L-threonylcarbamoyladenosine37-modified tRNA biosynthesis
1. ATP:L-threonyl,bicarbonate adenylyltransferase
   L-Threonine + H+ + ATP + HCO3- → L-Threonylcarbamoyladenylate + H2O + Diphosphate  (UNK_COMP)
   Genes: evm_model_KI545884_1_124

(aminomethyl)phosphonate degradation
1. Pyrophosphate phosphohydrolase
   H2O + Diphosphate ⇌ 2 Orthophosphate  (UNK_COMP)
   Genes: evm_model_KI545863_1_89

Biotin metabolism
1. dethiobiotin:sulfur sulfurtransferase
   2 S-Adenosyl-L-methionine + 2 H+ + 2 e- + Dethiobiotin + Sulfur donor ⇌ 2 5'-Deoxyadenosine + 2 L-Methionine + Biotin  (UNK_COMP)
   Genes: evm_model_KI545851_1_329
2. Biotin:CoA ligase (AMP-forming)
   ATP + Biotin → Biotinyl-5'-AMP + Diphosphate  (UNK_COMP)
   Genes: evm_model_KI545861_1_119

fatty acid elongation -- saturated
1. (3R)-3-hydroxyacyl-[acyl-carrier protein] hydro-lyase (trans-2-enoyl-[acyl-carrier protein]-forming)
   (3R)-3-Hydroxyacyl-[acyl-carrier protein] ⇌ trans-2,3-Dehydroacyl-[acyl-carrier protein] + H2O  (UNK_COMP)
   Genes: evm_model_KI545892_1_152
2. (3R)-3-Hydroxyacyl-[acyl-carrier-protein]:NADP+ oxidoreductase
   (3R)-3-Hydroxyacyl-[acyl-carrier protein] + NADP+ ⇌ H+ + NADPH + 3-Oxoacyl-[acyl-carrier protein]  (UNK_COMP)
   Genes: evm_model_KI545892_1_152

NADPH repair (prokaryotes)
1. (6R)-6beta-hydroxy-1,4,5,6-tetrahydronicotinamide-adenine-dinucleotide-phosphate 6-epimerase
   (6R)-6beta-Hydroxy-1,4,5,6-tetrahydronicotinamide-adenine dinucleotide phosphate ⇌ (6S)-6beta-Hydroxy-1,4,5,6-tetrahydronicotinamide-adenine dinucleotide phosphate  (UNK_COMP)
   Genes: evm_model_KI545891_1_145

Arachidonic acid metabolism
1. (7E,9E,11Z,14Z)-(5S,6S)-5,6-Epoxyicosa-7,9,11,14-tetraenoate
   H2O + Leukotriene A4 ⇌ Leukotriene B4  (UNK_COMP)
   Genes: evm_model_KI545851_1_199

NADH repair
1. (6R)-6beta-hydroxy-1,4,5,6-tetrahydronicotinamide-adenine-dinucleotide 6-epimerase
   (6R)-6beta-Hydroxy-1,4,5,6-tetrahydronicotinamide-adenine dinucleotide ⇌ (6S)-6beta-Hydroxy-1,4,5,6-tetrahydronicotinamide-adenine dinucleotide  (UNK_COMP)
   Genes: evm_model_KI545891_1_145
2. (6S)-beta-6-Hydroxy-1,4,5,6-tetrahydronicotinamide-adenine-
   (6S)-6beta-Hydroxy-1,4,5,6-tetrahydronicotinamide-adenine dinucleotide + ATP → Orthophosphate + ADP + NADH  (UNK_COMP)
   Genes: evm_model_KI545884_1_44

trehalose biosynthesis I
1. UDPglucose:D-glucose-6-phosphate 1-alpha-D-glucosyltransferase
   D-Glucose 6-phosphate + UDP-glucose ⇌ alpha,alpha'-Trehalose 6-phosphate + UDP  (UNK_COMP)
   Genes: evm_model_KI545884_1_272 or evm_model_KI545893_1_146 or evm_model_KI545851_1_448

beta-alanine biosynthesis II
1. Propanoate:CoA ligase (AMP-forming)
   CoA + Propanoate + ATP → AMP + Propanoyl-CoA + Diphosphate  (UNK_COMP)
   Genes: evm_model_KI545892_1_251 or evm_model_KI545851_1_379

Glycosphingolipid biosynthesis - ganglio series
1. D-Galactosyl-N-acetyl-D-galactosaminyl-(N-acetylneuraminyl)-D-
   D-Galactosyl-N-acetyl-D-galactosaminyl-(N-acetylneuraminyl)-D-galactosyl-D-glucosylceramide + H2O ⇌ D-Galactose + N-Acetyl-D-galactosaminyl-(N-acetylneuraminyl)-D-galactosyl-D-glucosylceramide  (UNK_COMP)
   Genes: evm_model_KI545884_1_243 or evm_model_KI545894_1_174

Streptomycin biosynthesis
1. 1D-myo-inositol-3-phosphate lyase (isomerizing)
   D-Glucose 6-phosphate ⇌ 1D-myo-Inositol 3-phosphate  (UNK_COMP)
   Genes: evm_model_KI545859_1_107
2. 1D-myo-Inositol 3-phosphate phosphahydrolase
   1D-myo-Inositol 3-phosphate + H2O ⇌ Orthophosphate + myo-Inositol  (UNK_COMP)
   Genes: evm_model_KI545891_1_52

UREA CYCLE
1. rxn07456
   Ammonia + 2 ATP + HCO3- → Orthophosphate + 2 ADP + Carbamoyl phosphate  (UNK_COMP)
   Genes: evm_model_KI545868_1_94 or evm_model_KI545865_1_9 or evm_model_KI545852_1_131

alliin metabolism
1. 2-Aminoacrylate aminohydrolase
   Dehydroalanine + H2O ⇌ Pyruvate + Ammonia  (UNK_COMP)
   Genes: evm_model_KI545851_1_53

pyruvate fermentation to ethanol II
1. Pyruvate carboxy-lyase
   Pyruvate ⇌ CO2 + Acetaldehyde  (UNK_COMP)
   Genes: evm_model_KI545895_1_133

lactose degradation II
1. 3-Ketolactose galactohydrolase
   H2O + 3-Ketolactose ⇌ beta-D-Glucose + 3-Keto-beta-D-galactose  (UNK_COMP)
   Genes: evm_model_KI545884_1_243 or evm_model_KI545894_1_174

glycerol degradation V
1. Phosphoenolpyruvate:glycerone phosphotransferase
   Glycerone + Phosphoenolpyruvate ⇌ Pyruvate + Glycerone phosphate  (UNK_COMP)

Other types of O-glycan biosynthesis
1. R07620
   Dolichyl phosphate D-mannose + [Protein]-L-serine ⇌ Dolichyl phosphate + Polysaccharide  (UNK_COMP)
   Genes: evm_model_KI545859_1_32 or evm_model_KI545864_1_210 or evm_model_KI545868_1_31

Zeatin biosynthesis
1. delta2-isopentenyl-diphosphate:tRNA isopentenyltransferase
   Dimethylallyl diphosphate + tRNA ⇌ tRNA containing 6-isopentenyladenosine + Diphosphate  (UNK_COMP)
   Genes: evm_model_KI545851_1_199

superoxide radicals degradation
1. Superoxide:superoxide oxidoreductase
   2 H+ + 2 O2.- ⇌ Oxygen + Hydrogen peroxide  (UNK_COMP)
   Genes: evm_model_KI545884_1_345 or evm_model_KI545892_1_269

pyridoxal 5'-phosphate biosynthesis II
1. D-ribose 5-phosphate,D-glyceraldehyde 3-phosphate pyridoxal 5'-phosphate-lyase
   D-Ribose 5-phosphate + L-Glutamine + D-Glyceraldehyde 3-phosphate ⇌ Orthophosphate + Pyridoxal phosphate + 3 H2O + L-Glutamate  (UNK_COMP)
   Genes: evm_model_KI545861_1_103 or evm_model_KI545868_1_103

sedoheptulose bisphosphate bypass
1. ATP:Sedoheptulose 7-phosphate 1-phosphotransferase
   Sedoheptulose 7-phosphate + ATP → ADP + Sedoheptulose 1,7-bisphosphate  (UNK_COMP)
   Genes: evm_model_KI545891_1_302

molybdenum cofactor biosynthesis
1. ATP:molybdopterin adenylyltransferase
   Molybdopterin + ATP → Adenylated molybdopterin + Diphosphate  (UNK_COMP)
   Genes: evm_model_KI545868_1_53
2. Cnx1 (ambiguous)
   Adenylated molybdopterin + Molybdate ⇌ AMP + Molybdoenzyme molybdenum cofactor + H2O  (UNK_COMP)
   Genes: evm_model_KI545868_1_53

NAD Metabolism
1. rxn00664
   beta-Alanine ⇌ Quinolinate  (UNK_COMP)

pyruvate fermentation to acetate and lactate I
1. pyruvate:NAD+ 2-oxidoreductase (CoA-acetylating)
   CoA + Pyruvate + NAD+ → H+ + NADH + Acetyl-CoA + CO2  (UNK_COMP)
   Genes: evm_model_KI545884_1_352 or evm_model_KI545851_1_280 or evm_model_KI545873_1_567 or evm_model_KI545863_1_120 or evm_model_KI545861_1_134

NADPH repair (eukaryotes)
1. (6S)-6beta-hydroxy-1,4,5,6-tetrahydronicotinamide-adenine-dinucleotide-phosphate hydro-lyase (ATP-hydrolysing; NADPH-forming)
   (6S)-6beta-Hydroxy-1,4,5,6-tetrahydronicotinamide-adenine dinucleotide phosphate + ATP → Orthophosphate + ADP + NADPH  (UNK_COMP)
   Genes: evm_model_KI545884_1_44

Tyrosine metabolism
1. L-tyrosine:pyruvate aminotransferase
   Pyruvate + L-Tyrosine ⇌ L-Alanine + 3-(4-Hydroxyphenyl)pyruvate  (UNK_COMP)